One subsystem of 940296.3 (emmamglass/PATHGENN), a genome-scale metabolic model of Neisseria gonorrhoeae TCDC-NG08107: 4 reactions and 4 genes.
The model file names no subsystems; reactions are grouped by the subsystem or pathway that their identifiers have in BiGG, VMH, KEGG or MetaCyc, so a group may be only a fragment of its pathway.
The model names genes by KEGG entries, such as dex:HWD60_13890. These are probably homologs, not this organism's own genes.

- 3-Hydroxypropanoyl-CoA <-> Acrylyl-CoA + H2O in the cytosol. 3-Hydroxypropionyl-CoA hydro-lyase (EC 4.2.1.116, 4.2.1.17), encoded by dex:HWD60_13890.
- Acrylyl-CoA + FADH2 -> FAD + Propionyl-CoA in the cytosol. Propanoyl-Coa:(Acceptor) 2,3-Oxidoreductase (EC 1.3.99.3), encoded by sphz:E3D81_05400.
- L-Aspartate + H+ -> beta-Alanine + CO2 in the cytosol. L-Aspartate 1-Carboxy-Lyase (Beta-Alanine-Forming) (EC 4.1.1.11, 4.1.1.15), encoded by ngo:NGO0620.
- Pantoate + ATP + beta-Alanine -> PPi + AMP + 2 H+ + PAN in the cytosol. Pantoate:Beta-Alanine Ligase (Amp-Forming) (EC 6.3.2.1), encoded by ngo:NGO0437.

Genes: dex:HWD60_13890, sphz:E3D81_05400, ngo:NGO0620, ngo:NGO0437

Subsystem: beta-Alanine metabolism